One subsystem of model_aferrooxidans_tese (ruirnunes/MicrobialCommunity), a genome-scale metabolic model of an organism or community that the file does not name: 3 reactions and 1 gene.

- L-Isoleucine + 2-Oxoglutarate <=> (S)-3-Methyl-2-oxopentanoic acid + L-Glutamate in the cytoplasmic. L-Isoleucine + 2-Oxoglutarate <=> (S)-3-Methyl-2-oxopentanoic acid + L-Glutamate (EC 2.6.1.42), encoded by Afer_1537. KEGG R02199.
- L-Valine + 2-Oxoglutarate <=> L-Glutamate + 3-Methyl-2-oxobutanoic acid in the cytoplasmic. L-Valine + 2-Oxoglutarate <=> 3-Methyl-2-oxobutanoic acid + L-Glutamate (EC 2.6.1.42, 2.6.1.6), encoded by Afer_1537. KEGG R01214.
- L-Leucine + 2-Oxoglutarate <=> 4-Methyl-2-oxopentanoate + L-Glutamate in the cytoplasmic. L-Leucine + 2-Oxoglutarate <=> 4-Methyl-2-oxopentanoate + L-Glutamate (EC 2.6.1.42, 2.6.1.67, 2.6.1.6), encoded by Afer_1537. KEGG R01090.

Subsystem: Glucosinolate biosynthesis